L-isoleucine degradation II in an organism or community that the file does not name
Subsystem of C_beijerinckii_13821 (DriesClose/Validation-PaRMMoSaHN), a genome-scale metabolic model of an organism or community that the file does not name. It holds 21 reactions and 12 genes.

1. Ethanol:NAD+ oxidoreductase, EC 1.1.1.1
   NAD + Ethanol <-> H+ + NADH + Acetaldehyde  (cytosol)
   Genes: EGBHEG_21390 or EGBHEG_23635

2. Glycerol:NAD+ oxidoreductase, EC 1.1.1.1
   NAD + Glycerol <-> H+ + NADH + D-Glyceraldehyde  (cytosol)
   Genes: EGBHEG_13255 or EGBHEG_14870 or EGBHEG_21390 or EGBHEG_23635

3. L-Leucine:2-oxoglutarate aminotransferase, EC 2.6.1.42
   2-Oxoglutarate + L-Leucine <-> L-Glutamate + 4MOP  (cytosol)
   Genes: EGBHEG_18735

4. L-Valine:2-oxoglutarate aminotransferase, EC 2.6.1.42
   2-Oxoglutarate + L-Valine <-> L-Glutamate + 3-Methyl-2-oxobutanoate  (cytosol)
   Genes: EGBHEG_18735

5. L-Isoleucine:2-oxoglutarate aminotransferase, EC 2.6.1.42
   2-Oxoglutarate + L-Isoleucine <-> L-Glutamate + 3MOP  (cytosol)
   Genes: EGBHEG_18735

6. (3S)-3-Methyl-2-oxopentanoate carboxy-lyase, EC 4.1.1.72
   H+ + 3MOP -> CO2 + 2-Methylbutanal  (cytosol)

7. Retinol:NAD+ oxidoreductase, EC 1.1.1.1
   NAD + Retinol <-> H+ + NADH + Retinal  (cytosol)
   Genes: EGBHEG_14345 or EGBHEG_21390 or EGBHEG_23635

8. Propane-1,3-diol:NAD+ 1-oxidoreductase, EC 1.1.1.1
   H+ + NADH + Propanal <-> NAD + Optal  (cytosol)
   Genes: EGBHEG_00960 or EGBHEG_02120 or EGBHEG_03285 or EGBHEG_09470 or EGBHEG_12345 or EGBHEG_21390 or EGBHEG_22150 or EGBHEG_23635

9. Phenylethylalcohol:NAD+ oxidoreductase, EC 1.1.1.1
   NAD + 2-phenylethanol <-> H+ + NADH + alpha-Tolualdehyde  (cytosol)
   Genes: EGBHEG_21390 or EGBHEG_23635

10. 4-Hydroxyphenylethanol:NAD+ oxidoreductase, EC 1.1.1.1
   NAD + Tyrosol <-> H+ + NADH + 4-Hydroxyphenylacetaldehyde  (cytosol)
   Genes: EGBHEG_21390 or EGBHEG_23635

11. rxn03282, EC 1.1.1.1
   NAD + 5beta-Cholestane-3alpha,7alpha,26-triol <-> H+ + NADH + 3alpha,7alpha-Dihydroxy-5beta-cholestan-26-al  (cytosol)
   Genes: EGBHEG_21390 or EGBHEG_23635

12. 3,4-Dihydroxyphenylethyleneglycol:NAD+ oxidoreductase, EC 1.1.1.1
   NAD + 3,4-Dihydroxyphenylethyleneglycol <-> H+ + NADH + 3,4-Dihydroxymandelaldehyde  (cytosol)
   Genes: EGBHEG_21390 or EGBHEG_23635

13. 3-Methylbutanol:NAD(P) oxidoreductase, EC 1.1.1.1
   NAD + Isoamyl alcohol <-> H+ + NADH + 3-Methylbutanal  (cytosol)
   Genes: EGBHEG_21390 or EGBHEG_23635

14. 1-hydroxymethylnaphthalene:NAD+ oxidoreductase, EC 1.1.1.1
   NAD + 1-Naphthalenemethanol <-> H+ + NADH + 1-Naphthaldehyde  (cytosol)
   Genes: EGBHEG_21390 or EGBHEG_23635

15. (2-naphthyl)methanol:NAD+ oxidoreductase, EC 1.1.1.1
   NAD + (2-Naphthyl)methanol <-> H+ + NADH + 2-Naphthaldehyde  (cytosol)
   Genes: EGBHEG_21390 or EGBHEG_23635

16. Trichloroethanol:NAD+ oxidoreductase, EC 1.1.1.1
   H+ + NADH + Chloral hydrate -> H2O + NAD + Trichloroethanol  (cytosol)
   Genes: EGBHEG_21390 or EGBHEG_23635

17. alcophosphamide:NAD+ oxidoreductase, EC 1.1.1.1
   H+ + NADH + Aldophosphamide <-> NAD + Alcophosphamide  (cytosol)
   Genes: EGBHEG_21390 or EGBHEG_23635

18. 2-phenyl-1,3-propanediol monocarbamate:NAD+ oxidoreductase, EC 1.1.1.1
   NAD + 2-Phenyl-1,3-propanediol monocarbamate <-> H+ + NADH + 3-Carbamoyl-2-phenylpropionaldehyde  (cytosol)
   Genes: EGBHEG_21390 or EGBHEG_23635

19. 4-hydroxy-5-phenyltetrahydro-1,3-oxazin-2-one:NAD+ oxidoreductase, EC 1.1.1.1
   NAD + 4-Hydroxy-5-phenyltetrahydro-1,3-oxazin-2-one <-> H+ + NADH + 5-Phenyl-1,3-oxazinane-2,4-dione  (cytosol)
   Genes: EGBHEG_21390 or EGBHEG_23635

20. trans-3-Chloro-2-propene-1-ol:NAD+ oxidoreductase, EC 1.1.1.1
   NAD + trans-3-Chloro-2-propene-1-ol <-> H+ + NADH + 3-Chloroallyl aldehyde  (cytosol)
   Genes: EGBHEG_21390 or EGBHEG_23635

21. cis-3-Chloro-2-propene-1-ol:NAD+ oxidoreductase, EC 1.1.1.1
   NAD + cis-3-Chloro-2-propene-1-ol <-> H+ + NADH + cis-3-Chloroallyl aldehyde  (cytosol)
   Genes: EGBHEG_21390 or EGBHEG_23635